Genome-scale metabolic model of Rhodotorula toruloides (SysBioChalmers/MESBcourse): Fatty acid biosynthesis
Organism: Rhodotorula toruloides NP11
4 reactions and 4 genes.

1. acetyl-Coa carboxylase (r_0108), EC 6.3.4.14, 6.4.1.2
   acetyl-CoA + ATP + bicarbonate → ADP + H+ + malonyl-CoA + phosphate  (mitochondrion)
   Genes: RHTO_02004
   Note: Included by getModelFromHomology

2. acetyl-CoA carboxylase, reaction (r_0109), EC 6.3.4.14
   acetyl-CoA + ATP + bicarbonate → ADP + H+ + malonyl-CoA + phosphate  (cytoplasm)
   Genes: RHTO_02161 and RHTO_02004
   Note: Identified from homology to Yarrowia lipolytica

3. fatty-acyl-CoA synthase (n-C16:0CoA) (r_2140), EC 2.3.1.86
   acetyl-CoA + 21 H+ + 7 malonyl-CoA + 14 NADPH → 7 carbon dioxide + 7 coenzyme A + 7 H2O + 14 NADP(+) + palmitoyl-CoA  (cytoplasm)
   Genes: RHTO_02032 or RHTO_02139
   Note: Included by getModelFromHomology

4. fatty-acyl-CoA synthase (n-C18:0CoA) (r_2141), EC 2.3.1.86
   acetyl-CoA + 24 H+ + 8 malonyl-CoA + 16 NADPH → 8 carbon dioxide + 8 coenzyme A + 8 H2O + 16 NADP(+) + stearoyl-CoA  (cytoplasm)
   Genes: RHTO_02032 or RHTO_02139
   Note: Included by getModelFromHomology